One subsystem of ecModel of iML1515 (NBISweden/workshop_omics_integration), a genome-scale metabolic model of Escherichia coli str. K-12 substr. MG1655: 550 reactions and 9 genes (part 4 of 4).
The model file names no subsystems; reactions are grouped by the subsystem or pathway that their identifiers have in BiGG, VMH, KEGG or MetaCyc, so a group may be only a fragment of its pathway.

414. DCMP transport via diffusion (extracellular to periplasm) (reversible)
   DCMP C9H12N3O7P [periplasm] -> DCMP C9H12N3O7P [extracellular space]
   Genes: ompN [b1377] or phoE [b0241] or ompF [b0929] or ompC [b2215]

415. DGMP transport via diffusion (extracellular to periplasm)
   DGMP C10H12N5O7P [extracellular space] -> DGMP C10H12N5O7P [periplasm]
   Genes: ompN [b1377] or phoE [b0241] or ompF [b0929] or ompC [b2215]

416. DGMP transport via diffusion (extracellular to periplasm) (reversible)
   DGMP C10H12N5O7P [periplasm] -> DGMP C10H12N5O7P [extracellular space]
   Genes: ompN [b1377] or phoE [b0241] or ompF [b0929] or ompC [b2215]

417. DTMP transport via diffusion (extracellular to periplasm)
   DTMP C10H13N2O8P [extracellular space] -> DTMP C10H13N2O8P [periplasm]
   Genes: ompN [b1377] or phoE [b0241] or ompF [b0929] or ompC [b2215]

418. DTMP transport via diffusion (extracellular to periplasm) (reversible)
   DTMP C10H13N2O8P [periplasm] -> DTMP C10H13N2O8P [extracellular space]
   Genes: ompN [b1377] or phoE [b0241] or ompF [b0929] or ompC [b2215]

419. GMP transport via diffusion (extracellular to periplasm)
   GMP C10H12N5O8P [extracellular space] -> GMP C10H12N5O8P [periplasm]
   Genes: ompF [b0929] or ompC [b2215] or phoE [b0241] or ompN [b1377]

420. GMP transport via diffusion (extracellular to periplasm) (reversible)
   GMP C10H12N5O8P [periplasm] -> GMP C10H12N5O8P [extracellular space]
   Genes: ompF [b0929] or ompC [b2215] or phoE [b0241] or ompN [b1377]

421. IMP transport via diffusion (extracellular to periplasm)
   IMP C10H11N4O8P [extracellular space] -> IMP C10H11N4O8P [periplasm]
   Genes: ompN [b1377] or phoE [b0241] or ompF [b0929] or ompC [b2215]

422. IMP transport via diffusion (extracellular to periplasm) (reversible)
   IMP C10H11N4O8P [periplasm] -> IMP C10H11N4O8P [extracellular space]
   Genes: ompN [b1377] or phoE [b0241] or ompF [b0929] or ompC [b2215]

423. UMP transport via diffusion (extracellular to periplasm)
   UMP C9H11N2O9P [extracellular space] -> UMP C9H11N2O9P [periplasm]
   Genes: ompC [b2215] or ompF [b0929] or ompN [b1377] or phoE [b0241]

424. UMP transport via diffusion (extracellular to periplasm) (reversible)
   UMP C9H11N2O9P [periplasm] -> UMP C9H11N2O9P [extracellular space]
   Genes: ompC [b2215] or ompF [b0929] or ompN [b1377] or phoE [b0241]

425. D-glucose 1-phosphate transport via diffusion
   D-Glucose 1-phosphate [extracellular space] -> D-Glucose 1-phosphate [periplasm]
   Genes: ompN [b1377] or phoE [b0241] or ompF [b0929] or ompC [b2215]

426. D-glucose 1-phosphate transport via diffusion (reversible)
   D-Glucose 1-phosphate [periplasm] -> D-Glucose 1-phosphate [extracellular space]
   Genes: ompN [b1377] or phoE [b0241] or ompF [b0929] or ompC [b2215]

427. Shikimate transport via diffusion (extracellular to periplasm)
   Shikimate [extracellular space] -> Shikimate [periplasm]
   Genes: ompN [b1377] or phoE [b0241] or ompF [b0929] or ompC [b2215]

428. Shikimate transport via diffusion (extracellular to periplasm) (reversible)
   Shikimate [periplasm] -> Shikimate [extracellular space]
   Genes: ompN [b1377] or phoE [b0241] or ompF [b0929] or ompC [b2215]

429. Manganese (Mn+2) transport via diffusion (extracellular to periplasm)
   Manganese [extracellular space] -> Manganese [periplasm]
   Genes: ompN [b1377] or phoE [b0241] or ompF [b0929] or ompC [b2215]

430. Manganese (Mn+2) transport via diffusion (extracellular to periplasm) (reversible)
   Manganese [periplasm] -> Manganese [extracellular space]
   Genes: ompN [b1377] or phoE [b0241] or ompF [b0929] or ompC [b2215]

431. D-galactose 1-phosphate transport via diffusion (extracellular to periplasm)
   Alpha-D-Galactose 1-phosphate [extracellular space] -> Alpha-D-Galactose 1-phosphate [periplasm]
   Genes: ompN [b1377] or phoE [b0241] or ompF [b0929] or ompC [b2215]

432. D-galactose 1-phosphate transport via diffusion (extracellular to periplasm) (reversible)
   Alpha-D-Galactose 1-phosphate [periplasm] -> Alpha-D-Galactose 1-phosphate [extracellular space]
   Genes: ompN [b1377] or phoE [b0241] or ompF [b0929] or ompC [b2215]

433. Superoxide anion transport via diffusion (extracellular to periplasm)
   Superoxide anion [extracellular space] -> Superoxide anion [periplasm]
   Genes: phoE [b0241] or ompN [b1377] or ompC [b2215] or ompF [b0929]

434. Superoxide anion transport via diffusion (extracellular to periplasm) (reversible)
   Superoxide anion [periplasm] -> Superoxide anion [extracellular space]
   Genes: phoE [b0241] or ompN [b1377] or ompC [b2215] or ompF [b0929]

435. L-homoserine transport via diffusion (extracellular to periplasm)
   L-Homoserine [extracellular space] -> L-Homoserine [periplasm]
   Genes: ompN [b1377] or phoE [b0241] or ompF [b0929] or ompC [b2215]

436. L-homoserine transport via diffusion (extracellular to periplasm) (reversible)
   L-Homoserine [periplasm] -> L-Homoserine [extracellular space]
   Genes: ompN [b1377] or phoE [b0241] or ompF [b0929] or ompC [b2215]

437. SO2 transport via diffusion (extracellular to periplasm)
   Sulfur dioxide [extracellular space] -> Sulfur dioxide [periplasm]
   Genes: ompN [b1377] or phoE [b0241] or ompF [b0929] or ompC [b2215]

438. SO2 transport via diffusion (extracellular to periplasm) (reversible)
   Sulfur dioxide [periplasm] -> Sulfur dioxide [extracellular space]
   Genes: ompN [b1377] or phoE [b0241] or ompF [b0929] or ompC [b2215]

439. O-Acetyl-L-serine transport via diffusion (extracellular to periplasm)
   O-Acetyl-L-serine [extracellular space] -> O-Acetyl-L-serine [periplasm]
   Genes: phoE [b0241] or ompN [b1377] or ompC [b2215] or ompF [b0929]

440. O-Acetyl-L-serine transport via diffusion (extracellular to periplasm) (reversible)
   O-Acetyl-L-serine [periplasm] -> O-Acetyl-L-serine [extracellular space]
   Genes: phoE [b0241] or ompN [b1377] or ompC [b2215] or ompF [b0929]

441. D-alanyl-D-alanine (DalaDala) transport via diffusion (extracellular to periplasm)
   D-Alanyl-D-alanine [extracellular space] -> D-Alanyl-D-alanine [periplasm]
   Genes: ompN [b1377] or phoE [b0241] or ompF [b0929] or ompC [b2215]

442. D-alanyl-D-alanine (DalaDala) transport via diffusion (extracellular to periplasm) (reversible)
   D-Alanyl-D-alanine [periplasm] -> D-Alanyl-D-alanine [extracellular space]
   Genes: ompN [b1377] or phoE [b0241] or ompF [b0929] or ompC [b2215]

443. Malate transport via diffusion (extracellular to periplasm)
   L-Malate [extracellular space] -> L-Malate [periplasm]
   Genes: ompN [b1377] or phoE [b0241] or ompF [b0929] or ompC [b2215]

444. Malate transport via diffusion (extracellular to periplasm) (reversible)
   L-Malate [periplasm] -> L-Malate [extracellular space]
   Genes: ompN [b1377] or phoE [b0241] or ompF [b0929] or ompC [b2215]

445. Nitrate transport via diffusion (extracellular to periplasm)
   Nitrate [extracellular space] -> Nitrate [periplasm]
   Genes: ompF [b0929] or ompN [b1377] or phoE [b0241] or ompC [b2215]

446. Nitrate transport via diffusion (extracellular to periplasm) (reversible)
   Nitrate [periplasm] -> Nitrate [extracellular space]
   Genes: ompF [b0929] or ompN [b1377] or phoE [b0241] or ompC [b2215]

447. Guanosine transport via diffusion (extracellular to periplasm)
   Guanosine [extracellular space] -> Guanosine [periplasm]
   Genes: ompN [b1377] or phoE [b0241] or ompF [b0929] or ompC [b2215]

448. Guanosine transport via diffusion (extracellular to periplasm) (reversible)
   Guanosine [periplasm] -> Guanosine [extracellular space]
   Genes: ompN [b1377] or phoE [b0241] or ompF [b0929] or ompC [b2215]

449. Formate transport via diffusion (extracellular to periplasm)
   Formate [extracellular space] -> Formate [periplasm]
   Genes: ompN [b1377] or phoE [b0241] or ompF [b0929] or ompC [b2215]

450. Formate transport via diffusion (extracellular to periplasm) (reversible)
   Formate [periplasm] -> Formate [extracellular space]
   Genes: ompN [b1377] or phoE [b0241] or ompF [b0929] or ompC [b2215]

451. Ribose transport via diffusion (extracellular to periplasm)
   D-Ribose [extracellular space] -> D-Ribose [periplasm]
   Genes: ompN [b1377] or phoE [b0241] or ompF [b0929] or ompC [b2215]

452. Ribose transport via diffusion (extracellular to periplasm) (reversible)
   D-Ribose [periplasm] -> D-Ribose [extracellular space]
   Genes: ompN [b1377] or phoE [b0241] or ompF [b0929] or ompC [b2215]

453. Thiamine transport via diffusion (extracellular to periplasm)
   Thiamin [extracellular space] -> Thiamin [periplasm]
   Genes: ompN [b1377] or phoE [b0241] or ompF [b0929] or ompC [b2215]

454. Thiamine transport via diffusion (extracellular to periplasm) (reversible)
   Thiamin [periplasm] -> Thiamin [extracellular space]
   Genes: ompN [b1377] or phoE [b0241] or ompF [b0929] or ompC [b2215]

455. L-xylulose transport via diffusion (extracellular to periplasm)
   L-Xylulose [extracellular space] -> L-Xylulose [periplasm]
   Genes: ompN [b1377] or phoE [b0241] or ompF [b0929] or ompC [b2215]

456. L-xylulose transport via diffusion (extracellular to periplasm) (reversible)
   L-Xylulose [periplasm] -> L-Xylulose [extracellular space]
   Genes: ompN [b1377] or phoE [b0241] or ompF [b0929] or ompC [b2215]

457. Allose transport via diffusion (extracellular to periplasm)
   D-Allose [extracellular space] -> D-Allose [periplasm]
   Genes: ompN [b1377] or ompF [b0929] or phoE [b0241] or ompC [b2215]

458. Allose transport via diffusion (extracellular to periplasm) (reversible)
   D-Allose [periplasm] -> D-Allose [extracellular space]
   Genes: ompN [b1377] or ompF [b0929] or phoE [b0241] or ompC [b2215]

459. Dihydroxyphenylacetaldehyde transport via diffusion (extracellular to periplasm)
   3,4-Dihydroxyphenylacetaldehyde [extracellular space] -> 3,4-Dihydroxyphenylacetaldehyde [periplasm]
   Genes: ompN [b1377] or phoE [b0241] or ompF [b0929] or ompC [b2215]

460. Dihydroxyphenylacetaldehyde transport via diffusion (extracellular to periplasm) (reversible)
   3,4-Dihydroxyphenylacetaldehyde [periplasm] -> 3,4-Dihydroxyphenylacetaldehyde [extracellular space]
   Genes: ompN [b1377] or phoE [b0241] or ompF [b0929] or ompC [b2215]

461. 2,3-diaminopropionate transport via diffusion
   2,3-diaminopropionate [extracellular space] -> 2,3-diaminopropionate [periplasm]
   Genes: ompN [b1377] or phoE [b0241] or ompF [b0929] or ompC [b2215]

462. 2,3-diaminopropionate transport via diffusion (reversible)
   2,3-diaminopropionate [periplasm] -> 2,3-diaminopropionate [extracellular space]
   Genes: ompN [b1377] or phoE [b0241] or ompF [b0929] or ompC [b2215]

463. Propanal transport via diffusion (extracellular to periplasm)
   Propanal [extracellular space] -> Propanal [periplasm]
   Genes: ompN [b1377] or phoE [b0241] or ompF [b0929] or ompC [b2215]

464. Propanal transport via diffusion (extracellular to periplasm) (reversible)
   Propanal [periplasm] -> Propanal [extracellular space]
   Genes: ompN [b1377] or phoE [b0241] or ompF [b0929] or ompC [b2215]

465. Calcium (Ca+2) transport via diffusion (extracellular to periplasm), EC 3.6.3.8
   Calcium [extracellular space] -> Calcium [periplasm]
   Genes: ompN [b1377] or phoE [b0241] or ompF [b0929] or ompC [b2215]

466. Calcium (Ca+2) transport via diffusion (extracellular to periplasm) (reversible), EC 3.6.3.8
   Calcium [periplasm] -> Calcium [extracellular space]
   Genes: ompN [b1377] or phoE [b0241] or ompF [b0929] or ompC [b2215]

467. Copper (Cu+1) transport via diffusion (extracellular to periplasm)
   Cu+ [extracellular space] -> Cu+ [periplasm]
   Genes: ompN [b1377] or phoE [b0241] or ompF [b0929] or ompC [b2215]

468. Copper (Cu+1) transport via diffusion (extracellular to periplasm) (reversible)
   Cu+ [periplasm] -> Cu+ [extracellular space]
   Genes: ompN [b1377] or phoE [b0241] or ompF [b0929] or ompC [b2215]

469. (R)-Propane-1,2-diol transport via diffusion (extracellular to periplasm)
   (R)-Propane-1,2-diol [extracellular space] -> (R)-Propane-1,2-diol [periplasm]
   Genes: ompN [b1377] or phoE [b0241] or ompF [b0929] or ompC [b2215]

470. (R)-Propane-1,2-diol transport via diffusion (extracellular to periplasm) (reversible)
   (R)-Propane-1,2-diol [periplasm] -> (R)-Propane-1,2-diol [extracellular space]
   Genes: ompN [b1377] or phoE [b0241] or ompF [b0929] or ompC [b2215]

471. Fructose 6-phosphate transport via diffusion (extracellular to periplasm)
   D-Fructose 6-phosphate [extracellular space] -> D-Fructose 6-phosphate [periplasm]
   Genes: ompN [b1377] or phoE [b0241] or ompF [b0929] or ompC [b2215]

472. Fructose 6-phosphate transport via diffusion (extracellular to periplasm) (reversible)
   D-Fructose 6-phosphate [periplasm] -> D-Fructose 6-phosphate [extracellular space]
   Genes: ompN [b1377] or phoE [b0241] or ompF [b0929] or ompC [b2215]

473. D-glucosamine 6-phosphate transport via diffusion (extracellular to periplasm)
   D-Glucosamine 6-phosphate [extracellular space] -> D-Glucosamine 6-phosphate [periplasm]
   Genes: ompN [b1377] or phoE [b0241] or ompF [b0929] or ompC [b2215]

474. D-glucosamine 6-phosphate transport via diffusion (extracellular to periplasm) (reversible)
   D-Glucosamine 6-phosphate [periplasm] -> D-Glucosamine 6-phosphate [extracellular space]
   Genes: ompN [b1377] or phoE [b0241] or ompF [b0929] or ompC [b2215]

475. L-Prolinylglycine transport via diffusion (extracellular to periplasm)
   L-Prolinylglycine [extracellular space] -> L-Prolinylglycine [periplasm]
   Genes: ompN [b1377] or phoE [b0241] or ompF [b0929] or ompC [b2215]

476. L-Prolinylglycine transport via diffusion (extracellular to periplasm) (reversible)
   L-Prolinylglycine [periplasm] -> L-Prolinylglycine [extracellular space]
   Genes: ompN [b1377] or phoE [b0241] or ompF [b0929] or ompC [b2215]

477. L-Cysteinylglycine transport via diffusion (extracellular to periplasm)
   Cys Gly C5H10N2O3S [extracellular space] -> Cys Gly C5H10N2O3S [periplasm]
   Genes: ompN [b1377] or phoE [b0241] or ompF [b0929] or ompC [b2215]

478. L-Cysteinylglycine transport via diffusion (extracellular to periplasm) (reversible)
   Cys Gly C5H10N2O3S [periplasm] -> Cys Gly C5H10N2O3S [extracellular space]
   Genes: ompN [b1377] or phoE [b0241] or ompF [b0929] or ompC [b2215]

479. Glutathione (ox) transport via diffusion (extracellular to periplasm)
   Oxidized glutathione [extracellular space] -> Oxidized glutathione [periplasm]
   Genes: ompN [b1377] or phoE [b0241] or ompF [b0929] or ompC [b2215]

480. Glutathione (ox) transport via diffusion (extracellular to periplasm) (reversible)
   Oxidized glutathione [periplasm] -> Oxidized glutathione [extracellular space]
   Genes: ompN [b1377] or phoE [b0241] or ompF [b0929] or ompC [b2215]

481. Glutathione transport via diffusion (extracellular to periplasm)
   Reduced glutathione [extracellular space] -> Reduced glutathione [periplasm]
   Genes: ompN [b1377] or phoE [b0241] or ompF [b0929] or ompC [b2215]

482. Glutathione transport via diffusion (extracellular to periplasm) (reversible)
   Reduced glutathione [periplasm] -> Reduced glutathione [extracellular space]
   Genes: ompN [b1377] or phoE [b0241] or ompF [b0929] or ompC [b2215]

483. Tungstate transport via diffusion (extracellular to periplasm)
   Tungstate [extracellular space] -> Tungstate [periplasm]
   Genes: ompN [b1377] or ompF [b0929] or ompC [b2215] or phoE [b0241]

484. Tungstate transport via diffusion (extracellular to periplasm) (reversible)
   Tungstate [periplasm] -> Tungstate [extracellular space]
   Genes: ompN [b1377] or ompF [b0929] or ompC [b2215] or phoE [b0241]

485. L-galactonate transport via diffusion (extracellular to periplasm)
   L-Galactonate [extracellular space] -> L-Galactonate [periplasm]
   Genes: ompF [b0929] or ompC [b2215] or ompN [b1377] or phoE [b0241]

486. L-galactonate transport via diffusion (extracellular to periplasm) (reversible)
   L-Galactonate [periplasm] -> L-Galactonate [extracellular space]
   Genes: ompF [b0929] or ompC [b2215] or ompN [b1377] or phoE [b0241]

487. D-Malate transport via diffusion (extracellular to periplasm)
   D-Malate [extracellular space] -> D-Malate [periplasm]
   Genes: phoE [b0241] or ompN [b1377] or ompC [b2215] or ompF [b0929]

488. D-Malate transport via diffusion (extracellular to periplasm) (reversible)
   D-Malate [periplasm] -> D-Malate [extracellular space]
   Genes: phoE [b0241] or ompN [b1377] or ompC [b2215] or ompF [b0929]

489. Orotate transport via diffusion (extracellular to periplasm)
   Orotate C5H3N2O4 [extracellular space] -> Orotate C5H3N2O4 [periplasm]
   Genes: ompC [b2215] or ompN [b1377] or ompF [b0929] or phoE [b0241]

490. Orotate transport via diffusion (extracellular to periplasm) (reversible)
   Orotate C5H3N2O4 [periplasm] -> Orotate C5H3N2O4 [extracellular space]
   Genes: ompC [b2215] or ompN [b1377] or ompF [b0929] or phoE [b0241]

491. 5-Dehydro-D-gluconate transport via diffusion (extracellular to periplasm)
   5-Dehydro-D-gluconate [extracellular space] -> 5-Dehydro-D-gluconate [periplasm]
   Genes: ompF [b0929] or ompN [b1377] or phoE [b0241] or ompC [b2215]

492. 5-Dehydro-D-gluconate transport via diffusion (extracellular to periplasm) (reversible)
   5-Dehydro-D-gluconate [periplasm] -> 5-Dehydro-D-gluconate [extracellular space]
   Genes: ompF [b0929] or ompN [b1377] or phoE [b0241] or ompC [b2215]

493. Propionate transport via diffusion
   Propionate (n-C3:0) [extracellular space] -> Propionate (n-C3:0) [periplasm]
   Genes: ompF [b0929] or phoE [b0241] or ompN [b1377] or ompC [b2215]

494. Propionate transport via diffusion (reversible)
   Propionate (n-C3:0) [periplasm] -> Propionate (n-C3:0) [extracellular space]
   Genes: ompF [b0929] or phoE [b0241] or ompN [b1377] or ompC [b2215]

495. Psicoselysine transporter via diffusion (extracellular)
   Psicoselysine [extracellular space] -> Psicoselysine [periplasm]
   Genes: ompN [b1377] or ompF [b0929] or ompC [b2215] or phoE [b0241]

496. Psicoselysine transporter via diffusion (extracellular) (reversible)
   Psicoselysine [periplasm] -> Psicoselysine [extracellular space]
   Genes: ompN [b1377] or ompF [b0929] or ompC [b2215] or phoE [b0241]

497. Thymine transport via diffusion (extracellular to periplasm)
   Thymine C5H6N2O2 [extracellular space] -> Thymine C5H6N2O2 [periplasm]
   Genes: ompC [b2215] or phoE [b0241] or ompN [b1377] or ompF [b0929]

498. Thymine transport via diffusion (extracellular to periplasm) (reversible)
   Thymine C5H6N2O2 [periplasm] -> Thymine C5H6N2O2 [extracellular space]
   Genes: ompC [b2215] or phoE [b0241] or ompN [b1377] or ompF [b0929]

499. Minocycline transport via diffusion (extracellular to periplasm)
   Minocycline [extracellular space] -> Minocycline [periplasm]
   Genes: ompF [b0929] or ompN [b1377] or phoE [b0241] or ompC [b2215]

500. Minocycline transport via diffusion (extracellular to periplasm) (reversible)
   Minocycline [periplasm] -> Minocycline [extracellular space]
   Genes: ompF [b0929] or ompN [b1377] or phoE [b0241] or ompC [b2215]

501. Doxorubicin transport via diffusion (extracellular to periplasm)
   Doxorubicin [extracellular space] -> Doxorubicin [periplasm]
   Genes: ompN [b1377] or ompF [b0929] or ompC [b2215] or phoE [b0241]

502. Doxorubicin transport via diffusion (extracellular to periplasm) (reversible)
   Doxorubicin [periplasm] -> Doxorubicin [extracellular space]
   Genes: ompN [b1377] or ompF [b0929] or ompC [b2215] or phoE [b0241]

503. Chloramphenicol transport via diffusion (extracellular to periplasm)
   Chloramphenicol [extracellular space] -> Chloramphenicol [periplasm]
   Genes: ompN [b1377] or ompC [b2215] or ompF [b0929] or phoE [b0241]

504. Chloramphenicol transport via diffusion (extracellular to periplasm) (reversible)
   Chloramphenicol [periplasm] -> Chloramphenicol [extracellular space]
   Genes: ompN [b1377] or ompC [b2215] or ompF [b0929] or phoE [b0241]

505. L-alanyl-L-glutamate transport via diffusion (extracellular to periplasm)
   L-alanine-L-glutamate [extracellular space] -> L-alanine-L-glutamate [periplasm]
   Genes: ompF [b0929] or ompN [b1377] or phoE [b0241] or ompC [b2215]

506. L-alanyl-L-glutamate transport via diffusion (extracellular to periplasm) (reversible)
   L-alanine-L-glutamate [periplasm] -> L-alanine-L-glutamate [extracellular space]
   Genes: ompF [b0929] or ompN [b1377] or phoE [b0241] or ompC [b2215]

507. 5-Methylthio-D-ribose transport via proton diffusion (extracellular to periplasm)
   5-Methylthio-D-ribose [extracellular space] -> 5-Methylthio-D-ribose [periplasm]
   Genes: ompC [b2215] or ompN [b1377] or ompF [b0929] or phoE [b0241]

508. 5-Methylthio-D-ribose transport via proton diffusion (extracellular to periplasm) (reversible)
   5-Methylthio-D-ribose [periplasm] -> 5-Methylthio-D-ribose [extracellular space]
   Genes: ompC [b2215] or ompN [b1377] or ompF [b0929] or phoE [b0241]

509. L-alanyl-D-glutamate transport via diffusion (extracellular to periplasm)
   L-alanine-D-glutamate [extracellular space] -> L-alanine-D-glutamate [periplasm]
   Genes: phoE [b0241] or ompC [b2215] or ompN [b1377] or ompF [b0929]

510. L-alanyl-D-glutamate transport via diffusion (extracellular to periplasm) (reversible)
   L-alanine-D-glutamate [periplasm] -> L-alanine-D-glutamate [extracellular space]
   Genes: phoE [b0241] or ompC [b2215] or ompN [b1377] or ompF [b0929]

511. 3-hydroxypropionate transport via diffusion (extracellular to periplasm)
   3-Hydroxypropanoate [extracellular space] -> 3-Hydroxypropanoate [periplasm]
   Genes: ompC [b2215] or ompN [b1377] or ompF [b0929] or phoE [b0241]

512. 3-hydroxypropionate transport via diffusion (extracellular to periplasm) (reversible)
   3-Hydroxypropanoate [periplasm] -> 3-Hydroxypropanoate [extracellular space]
   Genes: ompC [b2215] or ompN [b1377] or ompF [b0929] or phoE [b0241]

513. Fusidic acid transport via diffusion (extracellular to periplasm)
   Fusidic acid [extracellular space] -> Fusidic acid [periplasm]
   Genes: ompN [b1377] or ompC [b2215] or ompF [b0929] or phoE [b0241]

514. Fusidic acid transport via diffusion (extracellular to periplasm) (reversible)
   Fusidic acid [periplasm] -> Fusidic acid [extracellular space]
   Genes: ompN [b1377] or ompC [b2215] or ompF [b0929] or phoE [b0241]

515. Quinate transport via diffusion (extracellular to periplasm)
   Quinate [extracellular space] -> Quinate [periplasm]
   Genes: phoE [b0241] or ompC [b2215] or ompN [b1377] or ompF [b0929]

516. Quinate transport via diffusion (extracellular to periplasm) (reversible)
   Quinate [periplasm] -> Quinate [extracellular space]
   Genes: phoE [b0241] or ompC [b2215] or ompN [b1377] or ompF [b0929]

517. Selenate transport via diffusion (extracellular to periplasm)
   Selenate [extracellular space] -> Selenate [periplasm]
   Genes: ompC [b2215] or ompN [b1377] or ompF [b0929] or phoE [b0241]

518. Selenate transport via diffusion (extracellular to periplasm) (reversible)
   Selenate [periplasm] -> Selenate [extracellular space]
   Genes: ompC [b2215] or ompN [b1377] or ompF [b0929] or phoE [b0241]

519. Methanol transport via diffusion (extracellular to periplasm)
   Methanol [extracellular space] -> Methanol [periplasm]
   Genes: ompC [b2215] or ompF [b0929] or ompN [b1377] or phoE [b0241]

520. Methanol transport via diffusion (extracellular to periplasm) (reversible)
   Methanol [periplasm] -> Methanol [extracellular space]
   Genes: ompC [b2215] or ompF [b0929] or ompN [b1377] or phoE [b0241]

521. Tetracycline transport via diffusion (extracellular to periplasm)
   Tetracycline [extracellular space] -> Tetracycline [periplasm]
   Genes: ompN [b1377] or ompF [b0929] or phoE [b0241] or ompC [b2215]

522. Tetracycline transport via diffusion (extracellular to periplasm) (reversible)
   Tetracycline [periplasm] -> Tetracycline [extracellular space]
   Genes: ompN [b1377] or ompF [b0929] or phoE [b0241] or ompC [b2215]

523. Selenite transport via diffusion (extracellular to periplasm)
   Selenite [extracellular space] -> Selenite [periplasm]
   Genes: ompC [b2215] or ompN [b1377] or ompF [b0929] or phoE [b0241]

524. Selenite transport via diffusion (extracellular to periplasm) (reversible)
   Selenite [periplasm] -> Selenite [extracellular space]
   Genes: ompC [b2215] or ompN [b1377] or ompF [b0929] or phoE [b0241]

525. D-tartrate transport via diffusion (extracellular to periplasm)
   D-tartrate [extracellular space] -> D-tartrate [periplasm]
   Genes: phoE [b0241] or ompN [b1377] or ompC [b2215] or ompF [b0929]

526. D-tartrate transport via diffusion (extracellular to periplasm) (reversible)
   D-tartrate [periplasm] -> D-tartrate [extracellular space]
   Genes: phoE [b0241] or ompN [b1377] or ompC [b2215] or ompF [b0929]

527. Biotin transport via diffusion (extracellular to periplasm)
   Biotin [extracellular space] -> Biotin [periplasm]
   Genes: phoE [b0241] or ompC [b2215] or ompN [b1377] or ompF [b0929]

528. Biotin transport via diffusion (extracellular to periplasm) (reversible)
   Biotin [periplasm] -> Biotin [extracellular space]
   Genes: phoE [b0241] or ompC [b2215] or ompN [b1377] or ompF [b0929]

529. Pyridoxal transport via diffusion (extracellular)
   Pyridoxal [extracellular space] -> Pyridoxal [periplasm]
   Genes: ompN [b1377] or ompC [b2215] or ompF [b0929] or phoE [b0241]

530. Pyridoxal transport via diffusion (extracellular) (reversible)
   Pyridoxal [periplasm] -> Pyridoxal [extracellular space]
   Genes: ompN [b1377] or ompC [b2215] or ompF [b0929] or phoE [b0241]

531. Pyridoxine transport via diffusion (extracellular)
   Pyridoxine [extracellular space] -> Pyridoxine [periplasm]
   Genes: ompN [b1377] or ompC [b2215] or ompF [b0929] or phoE [b0241]

532. Pyridoxine transport via diffusion (extracellular) (reversible)
   Pyridoxine [periplasm] -> Pyridoxine [extracellular space]
   Genes: ompN [b1377] or ompC [b2215] or ompF [b0929] or phoE [b0241]

533. Pyridoxamine transport via diffusion (extracellular)
   Pyridoxamine [extracellular space] -> Pyridoxamine [periplasm]
   Genes: ompN [b1377] or ompC [b2215] or ompF [b0929] or phoE [b0241]

534. Pyridoxamine transport via diffusion (extracellular) (reversible)
   Pyridoxamine [periplasm] -> Pyridoxamine [extracellular space]
   Genes: ompN [b1377] or ompC [b2215] or ompF [b0929] or phoE [b0241]

535. Chitobiose transport via diffusion (extracellular to periplasm)
   N,N'-diacetylchitobiose [extracellular space] -> N,N'-diacetylchitobiose [periplasm]
   Genes: phoE [b0241] or ompF [b0929] or ompC [b2215] or ompN [b1377] or chiP [b0681]

536. Chitobiose transport via diffusion (extracellular to periplasm) (reversible)
   N,N'-diacetylchitobiose [periplasm] -> N,N'-diacetylchitobiose [extracellular space]
   Genes: phoE [b0241] or ompF [b0929] or ompC [b2215] or ompN [b1377] or chiP [b0681]

537. D-carnitine transport via diffusion (extracellular to periplasm)
   D-Carnitine [extracellular space] -> D-Carnitine [periplasm]
   Genes: phoE [b0241] or ompN [b1377] or ompC [b2215] or ompF [b0929]

538. D-carnitine transport via diffusion (extracellular to periplasm) (reversible)
   D-Carnitine [periplasm] -> D-Carnitine [extracellular space]
   Genes: phoE [b0241] or ompN [b1377] or ompC [b2215] or ompF [b0929]

539. D-xylonate transport via diffusion (extracellular)
   D-Xylonate [extracellular space] -> D-Xylonate [periplasm]
   Genes: ompF [b0929] or ompN [b1377] or ompC [b2215]

540. D-xylonate transport via diffusion (extracellular) (reversible)
   D-Xylonate [periplasm] -> D-Xylonate [extracellular space]
   Genes: ompF [b0929] or ompN [b1377] or ompC [b2215]

541. Pseudouridine transport via diffusion (extracellular to periplasm)
   Pseudouridine [extracellular space] -> Pseudouridine [periplasm]
   Genes: ompC [b2215] or ompF [b0929] or ompN [b1377] or phoE [b0241]

542. Pseudouridine transport via diffusion (extracellular to periplasm) (reversible)
   Pseudouridine [periplasm] -> Pseudouridine [extracellular space]
   Genes: ompC [b2215] or ompF [b0929] or ompN [b1377] or phoE [b0241]

543. Cellobiose transport transport via diffusion extracellular to periplasm
   Cellobiose [extracellular space] -> Cellobiose [periplasm]
   Genes: ompF [b0929] or phoE [b0241] or ompN [b1377] or ompC [b2215]

544. Cellobiose transport transport via diffusion extracellular to periplasm  (reversible)
   Cellobiose [periplasm] -> Cellobiose [extracellular space]
   Genes: ompF [b0929] or phoE [b0241] or ompN [b1377] or ompC [b2215]

545. Uric acid transport
   Urate C5H4N4O3 [extracellular space] -> Urate C5H4N4O3 [periplasm]
   Genes: ompF [b0929] or ompC [b2215] or phoE [b0241] or ompN [b1377]

546. Uric acid transport (reversible)
   Urate C5H4N4O3 [periplasm] -> Urate C5H4N4O3 [extracellular space]
   Genes: ompF [b0929] or ompC [b2215] or phoE [b0241] or ompN [b1377]

547. Fluoride transport via diffusion
   Fluoride [periplasm] -> Fluoride [extracellular space]
   Genes: ompC [b2215] or phoE [b0241] or ompF [b0929] or ompN [b1377]

548. Fluoride transport via diffusion (reversible)
   Fluoride [extracellular space] -> Fluoride [periplasm]
   Genes: ompC [b2215] or phoE [b0241] or ompF [b0929] or ompN [b1377]

549. L cystine transport via diffusion extracellular to periplasm
   L Cystine C6H12N2O4S2 [extracellular space] -> L Cystine C6H12N2O4S2 [periplasm]
   Genes: ompN [b1377] or ompF [b0929] or phoE [b0241] or ompC [b2215]

550. L cystine transport via diffusion extracellular to periplasm  (reversible)
   L Cystine C6H12N2O4S2 [periplasm] -> L Cystine C6H12N2O4S2 [extracellular space]
   Genes: ompN [b1377] or ompF [b0929] or phoE [b0241] or ompC [b2215]

Subsystem: Transport, Outer Membrane Porin